Homologous recombination - Rhizobium sp. WYJ-E13
KEGG pathway rhiw03440
Organism: Rhizobium sp. WYJ-E13 (Prokaryotes > Bacteria > Alphaproteobacteria > Rhizobium)
Derived from the reference map by orthology, which does not show that the pathway is active here.
Class: Genetic Information Processing > Replication and repair

Homologous recombination (HR) is essential for the accurate repair of DNA double-strand breaks (DSBs), potentially lethal lesions. HR takes place in the late S-G2 phase of the cell cycle and involves the generation of a single-stranded region of DNA, followed by strand invasion, formation of a Holliday junction, DNA synthesis using the intact strand as a template, branch migration and resolution. It is investigated that RecA/Rad51 family proteins play a central role. The breast cancer susceptibility protein Brca2 and the RecQ helicase BLM (Bloom syndrome mutated) are tumor suppressors that maintain genome integrity, at least in part, through HR.

[Genes]
* recJ (KQ933_06405): (GenBank) single-stranded-DNA-specific exonuclease RecJ [K07462; EC 3.1.-.-]
* KQ933_07155: single-stranded DNA-binding protein [K03111]
* recF (KQ933_20325): (GenBank) DNA replication/repair protein RecF [K03629]
* recO (KQ933_04260): (GenBank) DNA repair protein RecO [K03584]
* recR (KQ933_20220): (GenBank) recombination mediator RecR [K06187]
* recA (KQ933_08105): (GenBank) recombinase RecA [K03553]
* polA (KQ933_20375): (GenBank) DNA polymerase I [K02335; EC 2.7.7.7]
* ruvA (KQ933_16090): (GenBank) Holliday junction branch migration protein RuvA [K03550]
* ruvB (KQ933_16095): (GenBank) Holliday junction branch migration DNA helicase RuvB [K03551; EC 5.6.2.4]
* ruvC (KQ933_16075): (GenBank) crossover junction endodeoxyribonuclease RuvC [K01159; EC 3.1.21.10]
* recG (KQ933_07090): (GenBank) ATP-dependent DNA helicase RecG [K03655; EC 5.6.2.4]
* dnaE (KQ933_05280): (GenBank) DNA polymerase III subunit alpha [K02337; EC 2.7.7.7]
* dnaN (KQ933_21340): (GenBank) DNA polymerase III subunit beta [K02338; EC 2.7.7.7]
* KQ933_20240: DNA polymerase III subunit gamma/tau [K02343; EC 2.7.7.7]
* holA (KQ933_19530): (GenBank) DNA polymerase III subunit delta [K02340; EC 2.7.7.7]
* KQ933_07300: DNA polymerase III subunit delta' [K02341; EC 2.7.7.7]
* KQ933_12590: 3'-5' exonuclease [K02342; EC 2.7.7.7]
* dnaQ (KQ933_19595): (GenBank) DNA polymerase III subunit epsilon [K02342; EC 2.7.7.7]
* KQ933_04575: DNA polymerase III subunit chi [K02339; EC 2.7.7.7]
* KQ933_18225: primosomal protein N' [K04066; EC 5.6.2.4]
